Starch and sucrose metabolism in an organism or community that the file does not name
Subsystem of XR_SR (itsamit/BovineGut), a genome-scale metabolic model of an organism or community that the file does not name. It holds 25 reactions and 44 genes.
The model file names no subsystems; reactions are grouped by the subsystem or pathway that their identifiers have in BiGG, VMH, KEGG or MetaCyc, so a group may be only a fragment of its pathway.

1. maltose glucohydrolase, EC 3.2.1.20
   Maltose + H2O => 2 D-Glucose  (c0sr)
   Genes: fig|6666666.1104745.peg.2001

2. Amylomaltase (maltotetraose), EC 2.4.1.25, 2.4.1.8, 3.2.1.20
   Maltotetraose + Maltose <=> Maltopentaose + D-Glucose  (c0sr)
   Genes: fig|6666666.1104745.peg.2622

3. Amylomaltase (maltopentaose), EC 2.4.1.25, 2.4.1.8, 3.2.1.20
   Maltose + Maltopentaose <=> Maltohexaose + D-Glucose  (c0sr)
   Genes: fig|6666666.1104745.peg.2622

4. Amylomaltase (maltotriose), EC 2.4.1.25, 2.4.1.8, 3.2.1.20
   Amylotriose + Maltose <=> D-Glucose + Maltotetraose  (c0sr)
   Genes: fig|6666666.1104745.peg.2622

5. Maltose alpha-D-glucosylmutase, EC 5.4.99.16
   Maltose <=> TRHL  (c0sr)
   Genes: fig|6666666.1104745.peg.567

6. ATP alpha D glucose 1 phosphate adenylyltransferase, EC 2.7.7.27
   Glucose-1-phosphate + ATP <=> ADPglucose + PPi  (c0sr)
   Genes: (fig|6666666.1104745.peg.2617) and (fig|6666666.1104745.peg.2618)

7. UDPglucuronate 4-epimerase, EC 5.1.3.6
   UDPglucuronate <=> UDPgalacturonate  (c0sr)
   Genes: fig|6666666.1104745.peg.564

8. 3 phospho D glyceroyl phosphate alpha D glucose 1 phosphate 6 phosphotransferase, EC 2.7.1.106
   H+ + Glucose-1-phosphate + 1,3-Bisphospho-D-glycerate <=> alpha-D-glucose-1,6-biphosphate + 3-Phosphoglycerate  (c0sr)
   Genes: fig|6666666.1104745.peg.1964 or fig|6666666.1104745.peg.2114

9. Sucrose 6-phosphate fructohydrolase, EC 3.2.1.26
   H2O + 6-Phosphosucrose <=> D-glucose-6-phosphate + D-Fructose  (c0sr)
   Genes: fig|6666666.1104745.peg.216

10. GTP:alpha-D-glucose-1-phosphate guanylyltransferase, EC 2.7.7.34
   GTP + Glucose-1-phosphate <=> GDP-glucose + PPi  (c0sr)
   Genes: fig|6666666.1104745.peg.2171

11. maltose glucohydrolase, EC 3.2.1.20
   Maltose + H2O => 2 D-Glucose  (c0pr)
   Genes: fig|6666666.670881.peg.270 or fig|6666666.670881.peg.1724 or fig|6666666.670881.peg.2293 or fig|6666666.670881.peg.115 or fig|6666666.670881.peg.2422 or fig|6666666.670881.peg.2971 or fig|6666666.670881.peg.2295 or fig|6666666.670881.peg.2292

12. Amylomaltase (maltotetraose), EC 2.4.1.25, 2.4.1.8, 3.2.1.20
   Maltotetraose + Maltose <=> Maltopentaose + D-Glucose  (c0pr)
   Genes: fig|6666666.670881.peg.2874 or fig|6666666.670881.peg.1443

13. D-Glucoside glucohydrolase, EC 3.2.1.21
   D-Glucoside + H2O <=> ROH + D-Glucose  (c0pr)
   Genes: fig|6666666.670881.peg.1229

14. Amylomaltase (maltopentaose), EC 2.4.1.25, 2.4.1.8, 3.2.1.20
   Maltose + Maltopentaose <=> Maltohexaose + D-Glucose  (c0pr)
   Genes: fig|6666666.670881.peg.1443 or fig|6666666.670881.peg.2874

15. Amylomaltase (maltotriose), EC 2.4.1.25, 2.4.1.8, 3.2.1.20
   Amylotriose + Maltose <=> D-Glucose + Maltotetraose  (c0pr)
   Genes: fig|6666666.670881.peg.2874 or fig|6666666.670881.peg.1443

16. Dextrin 6-alpha-D-glucanohydrolase, EC 3.2.1.33
   Starch + H2O <=> Amylose + D-Glucose  (c0pr)
   Genes: fig|6666666.670881.peg.2795 or fig|6666666.670881.peg.2415 or fig|6666666.670881.peg.1207 or fig|6666666.670881.peg.2553 or fig|6666666.670881.peg.2801

17. alpha,alpha-Trehalose glucohydrolase, EC 3.2.1.28
   TRHL + H2O <=> 2 D-Glucose  (c0pr)
   Genes: fig|6666666.670881.peg.2421

18. cellobiose glucohydrolase, EC 3.2.1.21
   CELB + H2O => 2 beta-D-Glucose  (c0pr)
   Genes: fig|6666666.670881.peg.2057 or fig|6666666.670881.peg.2910 or fig|6666666.670881.peg.2853 or fig|6666666.670881.peg.2040 or fig|6666666.670881.peg.2420 or fig|6666666.670881.peg.422 or fig|6666666.670881.peg.2814 or fig|6666666.670881.peg.2709 or fig|6666666.670881.peg.2775 or fig|6666666.670881.peg.1909 or fig|6666666.670881.peg.1233 or fig|6666666.670881.peg.1229

19. UDPglucuronate 4-epimerase, EC 5.1.3.6
   UDPglucuronate <=> UDPgalacturonate  (c0pr)
   Genes: fig|6666666.670881.peg.1298

20. 3 phospho D glyceroyl phosphate alpha D glucose 1 phosphate 6 phosphotransferase, EC 2.7.1.106
   H+ + Glucose-1-phosphate + 1,3-Bisphospho-D-glycerate <=> 3-Phosphoglycerate + alpha-D-glucose-1,6-biphosphate  (c0pr)
   Genes: fig|6666666.670881.peg.1269

21. beta-D-Glucose 1-phosphate 1,6-phosphomutase, EC 5.4.2.6
   beta-D-Glucose 1-phosphate <=> beta-D-Glucose 6-phosphate  (c0pr)
   Genes: fig|6666666.670881.peg.1883 or fig|6666666.670881.peg.1883

22. Sucrose 6-phosphate fructohydrolase, EC 3.2.1.26
   6-Phosphosucrose + H2O <=> D-glucose-6-phosphate + D-Fructose  (c0pr)
   Genes: fig|6666666.670881.peg.2873

23. CTP alpha D glucose 1 phosphate cytidylyltransferase, EC 2.7.7.33
   CTP + Glucose-1-phosphate <=> CDP-glucose + PPi  (c0pr)
   Genes: fig|6666666.670881.peg.441

24. cellobiose glucohydrolase, EC 3.2.1.21, 3.2.1.74
   H2O + CELB => 2 D-Glucose  (c0pr)
   Genes: fig|6666666.670881.peg.2814 or fig|6666666.670881.peg.2709 or fig|6666666.670881.peg.2775 or fig|6666666.670881.peg.1909 or fig|6666666.670881.peg.1233 or fig|6666666.670881.peg.2057 or fig|6666666.670881.peg.2910 or fig|6666666.670881.peg.2853 or fig|6666666.670881.peg.2420 or fig|6666666.670881.peg.2040 or fig|6666666.670881.peg.422 or fig|6666666.670881.peg.1229

25. GTP:alpha-D-glucose-1-phosphate guanylyltransferase, EC 2.7.7.34
   GTP + Glucose-1-phosphate <=> GDP-glucose + PPi  (c0pr)
   Genes: fig|6666666.670881.peg.1377